A KEGG organism pathway
Organism: Klebsiella pneumoniae subsp. rhinoscleromatis SB3432 (Prokaryotes > Bacteria > Enterobacteria > Klebsiella)
Projected from a reference pathway through KEGG orthologs, so not all of it need apply to this organism.

Reactions:
- 3-Oxo-OPC8-CoA => OPC6-CoA. OPC6-CoA + Acetyl-CoA <=> CoA + 3-Oxo-OPC8-CoA (R07891, EC 2.3.1.16). Catalysed by acetyl-CoA acyltransferase: fadA (KPR_0288), fadI (KPR_1982).
- 3-Oxo-OPC6-CoA => OPC4-CoA. OPC4-CoA + Acetyl-CoA <=> CoA + 3-Oxo-OPC6-CoA (R07895, EC 2.3.1.16). Catalysed by acetyl-CoA acyltransferase: fadA, fadI.
- 3-Oxo-OPC4-CoA => (+)-7-Isojasmonic acid CoA. (+)-7-Isojasmonic acid CoA + Acetyl-CoA <=> CoA + 3-Oxo-OPC4-CoA (R07899, EC 2.3.1.16). Catalysed by acetyl-CoA acyltransferase: fadA, fadI.
- Phosphatidylcholine => (9Z,12Z,15Z)-Octadecatrienoic acid. Phosphatidylcholine + H2O <=> 1-Acyl-sn-glycero-3-phosphocholine + (9Z,12Z,15Z)-Octadecatrienoic acid (R07859, EC 3.1.1.4). Catalysed by phospholipase A1/A2: pldA (KPR_0266).
- Phosphatidylcholine => (9Z,12Z,15Z)-Octadecatrienoic acid. Phosphatidylcholine + H2O <=> 2-Acyl-sn-glycero-3-phosphocholine + (9Z,12Z,15Z)-Octadecatrienoic acid (R07860, EC 3.1.1.32). Catalysed by phospholipase A1/A2: pldA.

Name of this pathway: alpha-Linolenic acid metabolism - Klebsiella pneumoniae subsp. rhinoscleromatis SB3432
KEGG pathway kpr00592
Class: Metabolism > Lipid metabolism
